One subsystem of Path2Models BMID000000141909, a genome-scale metabolic model of Psychromonas ingrahamii (strain 37): 23 reactions and 35 genes.
The model assigns no subsystems; reactions are grouped by the KEGG pathway of their KEGG reaction, so a group may be only a fragment of its pathway. Arrows are two-way because the pipeline did not curate directions.

- CoA + acetoacetyl-CoA(4-) ⇌ 2 acetyl-CoA(4-) in the intracellular. Acetyl-CoA:acetyl-CoA C-acetyltransferase (EC 2.3.1.16, 2.3.1.9), encoded by Ping_0659 or Ping_2401. KEGG R00238.
- CoA + 3-oxopropanoate + NAD(+) ⇌ NADH(2-) + CO(2) + acetyl-CoA(4-) in the intracellular. 3-Oxopropanoate:NAD+ oxidoreductase (decarboxylating, CoA-acetylating) (EC 1.2.1.-, 1.2.1.18, 1.2.1.27), encoded by Ping_2399 or MetaCyc_GJBJ_2492_MONOMER. KEGG R00705.
- CO(2) + acetyl-CoA(4-) + NADPH ⇌ CoA + 3-oxopropanoate + NADP(+) in the intracellular. 3-Oxopropanoate:NADP+ oxidoreductase (decarboxylating, CoA-acetylating) (EC 1.2.1.-, 1.2.1.18), encoded by Ping_2399. KEGG R00706.
- 3-oxopropanoate + L-glutamate ⇌ beta-alanine zwitterion + 2-oxoglutarate in the intracellular. beta-alanine:2-oxoglutarate aminotransferase (EC 2.6.1.19, 2.6.1.55), encoded by Ping_1889 or Ping_2748 or MetaCyc_GJBJ_2850_MONOMER. KEGG R00908.
- 3-oxopropanoate + L-alanine zwitterion ⇌ beta-alanine zwitterion + pyruvate in the intracellular. L-Alanine:3-oxopropanoate aminotransferase (EC 2.6.1.18), encoded by Ping_1889 or Ping_2748. KEGG R00907.
- pyruvate + succinate(2-) ⇌ (2S,3R)-3-hydroxybutane-1,2,3-tricarboxylate in the intracellular. (2S,3R)-3-hydroxybutane-1,2,3-tricarboxylate pyruvate-lyase (succinate-forming) (EC 4.1.3.30), encoded by Ping_1869 or MetaCyc_GJBJ_1954_MONOMER. KEGG R00409.
- (2S,3R)-3-hydroxybutane-1,2,3-tricarboxylate ⇌ (Z)-but-2-ene-1,2,3-tricarboxylate + H2O in the intracellular. (2S,3R)-3-Hydroxybutane-1,2,3-tricarboxylate hydro-lyase (EC 4.2.1.99), encoded by Ping_2899 or MetaCyc_GJBJ_3004_MONOMER. KEGG R04425.
- (2R,3S)-2-methylcitrate ⇌ (Z)-but-2-ene-1,2,3-tricarboxylate + H2O in the intracellular. 2-Hydroxybutane-1,2,3-tricarboxylate hydro-lyase (EC 4.2.1.79), encoded by Ping_1572. KEGG R04424.
- H(+) + malonyl-CoA(5-) + NADPH ⇌ CoA + 3-oxopropanoate + NADP(+) in the intracellular. 3-oxopropanoate:NADP+ oxidoreductase (CoA-malonylating) (EC 1.2.1.-, 1.2.1.18, 1.2.1.75), encoded by Ping_2399. KEGG R00740.
- CoA + NAD(+) + (S)-methylmalonate semialdehyde ⇌ NADH(2-) + CO(2) + propionyl-CoA(4-) in the intracellular. (S)-Methylmalonate semialdehyde:NAD+ oxidoreductase (CoA-propanoylating) (EC 1.2.1.27), encoded by Ping_2399. KEGG R00935.
- H(+) + NADH(2-) + (R)-methylmalonyl-CoA(5-) ⇌ CoA + NAD(+) + (S)-methylmalonate semialdehyde in the intracellular. 3-Oxopropanoate:NAD+ oxidoreductase (decarboxylating, CoA-acetylating) (EC 1.2.1.18), encoded by Ping_2399. KEGG R03381.
- H(+) + NADH(2-) + propanal ⇌ propan-1-ol + NAD(+) in the intracellular. Propane-1,3-diol:NAD+ 1-oxidoreductase (EC 1.1.1.1, 1.1.1.202), encoded by MetaCyc_GJBJ_1098_MONOMER or MetaCyc_GJBJ_2040_MONOMER or MetaCyc_GJBJ_2496_MONOMER or MetaCyc_GJBJ_2607_MONOMER or MetaCyc_GJBJ_3427_MONOMER or MetaCyc_GJBJ_3463_MONOMER or MetaCyc_GJBJ_3652_MONOMER or MetaCyc_GJBJ_3664_MONOMER. KEGG R02377.
- CoA + propanoyl phosphate ⇌ propionyl-CoA(4-) + phosphate in the intracellular. propanoyl-CoA:phosphate propanoyltransferase (EC 2.3.1.8, 2.3.1.n10), encoded by Ping_3312. KEGG R00921.
- formate + propionyl-CoA(4-) ⇌ CoA + 2-oxobutanoate in the intracellular. propanoyl-CoA:formate C-propanoyltransferase (EC 2.3.1.54), encoded by Ping_3307. KEGG R06987.
- NH4(+) + 2-oxobutanoate ⇌ 1-aminocyclopropanecarboxylic acid zwitterion + H2O in the intracellular. 1-aminocyclopropane-1-carboxylate aminohydrolase (isomerizing) (EC 3.5.99.7), encoded by Ping_3031. KEGG R00997.
- H(+) + AMP + propionyl-CoA(4-) ⇌ CoA + propanoyl-AMP(1-) in the intracellular. Propionyladenylate:CoA propionyltransferase (EC 6.2.1.1, 6.2.1.17), encoded by Ping_1865 or Ping_3120 or Ping_3600. KEGG R00926.
- H(+) + ATP + propionate ⇌ diphosphate(3-) + propanoyl-AMP(1-) in the intracellular. ATP:propanoate adenylyltransferase (EC 2.8.3.1, 6.2.1.1, 6.2.1.17), encoded by Ping_1865 or Ping_3120 or Ping_3600. KEGG R01354.
- H2O + oxaloacetate + propionyl-CoA(4-) ⇌ H(+) + (2R,3S)-2-methylcitrate + CoA in the intracellular. propanoyl-CoA:oxaloacetate C-propanoyltransferase (thioester-hydrolysing, 1-carboxyethyl-forming) (EC 2.3.3.5, 4.1.3.31), encoded by Ping_1868. KEGG R00931.
- H2O + acryloyl-CoA(4-) ⇌ 3-hydroxypropanoyl-CoA(4-) in the intracellular. 3-Hydroxypropionyl-CoA hydro-lyase (EC 4.2.1.116, 4.2.1.17), encoded by Ping_0655 or Ping_2604. KEGG R03045.
- methylglyoxal + phosphate ⇌ glycerone phosphate in the intracellular. glycerone-phosphate phosphate-lyase (methylglyoxal-forming) (EC 4.2.3.3), encoded by Ping_0116 or MetaCyc_GJBJ_125_MONOMER. KEGG R01016.
- ATP + propionate ⇌ propanoyl phosphate + ADP in the intracellular. ATP:propanoate phosphotransferase (EC 2.7.2.1, 2.7.2.15), encoded by Ping_2760 or Ping_3311. KEGG R01353.
- ADP + phosphate + succinyl-CoA(5-) ⇌ CoA + succinate(2-) + ATP in the intracellular. Succinate:CoA ligase (ADP-forming) (EC 6.2.1.4, 6.2.1.5), encoded by Ping_2249 or Ping_2250. KEGG R00405.
- H(+) + CoA + succinate(2-) + GTP ⇌ GDP(2-) + phosphate + succinyl-CoA(5-) in the intracellular. Succinate:CoA ligase (GDP-forming) (EC 6.2.1.4), encoded by Ping_2249 or Ping_2250. KEGG R00432.

Subsystem: Propanoate metabolism